HB (cumbof/muODE): octane oxidation
Organism: an organism or community that the file does not name
26 reactions and 1 gene.

- H2O + NADP + 2,5-Dioxopentanoate ⇌ 2 H+ + NADPH + 2-Oxoglutarate in the cytosol. 2,5-dioxopentanoate:NADP+ 5-oxidoreductase (EC 1.2.1.3), encoded by DS996851_1_46.
- H2O + NAD + Acetaldehyde → 2 H+ + NADH + Acetate in the cytosol. Acetaldehyde:NAD+ oxidoreductase (EC 1.2.1.3), encoded by DS996851_1_46.
- 2 H+ + NADH + beta-Alanine ⇌ H2O + NAD + 3-Aminopropanal in the cytosol. 3-aminopropanal:NAD+ oxidoreductase (EC 1.2.1.3), encoded by DS996851_1_46.
- H2O + NAD + D-Glyceraldehyde → 2 H+ + NADH + Glycerate in the cytosol. D-Glyceraldehyde:NAD+ oxidoreductase (EC 1.2.1.3), encoded by DS996851_1_46.
- H2O + NADP + 4-Aminobutanal → 2 H+ + NADPH + GABA in the cytosol. 4-Aminobutyraldehyde:NAD+ oxidoreductase (EC 1.2.1.3), encoded by DS996851_1_46.
- H2O + NAD + 4-Aminobutanal → 2 H+ + NADH + GABA in the cytosol. 4-aminobutanal:NAD+ 1-oxidoreductase (EC 1.2.1.3), encoded by DS996851_1_46.
- H2O + NAD + Indoleacetaldehyde ⇌ 2 H+ + NADH + Indoleacetate in the cytosol. Indole-3-acetaldehyde:NAD+ oxidoreductase (EC 1.2.1.3), encoded by DS996851_1_46.
- H2O + NAD + 2-Propyn-1-al ⇌ 2 H+ + NADH + Propynoate in the cytosol. 2-Propyn-1-al:NAD+ oxidoreductase (EC 1.2.1.3), encoded by DS996851_1_46.
- 2 H2O + NAD + Glucurone → 3 H+ + NADH + D-Glucarate in the cytosol. D-Glucuronolactone:NAD+ oxidoreductase (EC 1.2.1.3), encoded by DS996851_1_46.
- H2O + NAD + 4-Trimethylammoniobutanal ⇌ 2 H+ + NADH + gamma-butyrobetaine in the cytosol. 4-Trimethylammoniobutanal:NAD+ 1-oxidoreductase (EC 1.2.1.3), encoded by DS996851_1_46.
- H2O + NAD + Protocatechuatealdehyde ⇌ 2 H+ + NADH + Homoprotocatechuate in the cytosol. 3,4-Dihydroxyphenylacetaldehyde:NAD+ oxidoreductase (EC 1.2.1.3), encoded by DS996851_1_46.
- H2O + NAD + 3-Oxo-2-methylpropanoate ⇌ 2 H+ + NADH + Methylmalonate in the cytosol. (S)-Methylmalonate semialdehyde:NAD+ oxidoreductase (EC 1.2.1.3), encoded by DS996851_1_46.
- H2O + NAD + Imidazole acetaldehyde ⇌ 2 H+ + NADH + 4-Imidazoleacetate in the cytosol. Imidazole acetaldehyde:NAD+ oxidoreductase (EC 1.2.1.3), encoded by DS996851_1_46.
- H2O + NAD + 3alpha,7alpha-Dihydroxy-5beta-cholestan-26-al ⇌ 2 H+ + NADH + 3alpha,7alpha-Dihydroxy-5beta-cholestanate in the cytosol. 3alpha,7alpha-Dihydroxy-5beta-cholestan-26-al:NAD+ oxidoreductase (EC 1.2.1.3), encoded by DS996851_1_46.
- H2O + NAD + 3,4-Dihydroxymandelaldehyde ⇌ 2 H+ + NADH + Dihydroxymandelic acid in the cytosol. 3,4-Dihydroxymandelaldehyde:NAD+ oxidoreductase (EC 1.2.1.3), encoded by DS996851_1_46.
- H2O + NAD + 3-Methoxy-4-hydroxyphenylglycolaldehyde ⇌ 2 H+ + NADH + Vanillylmandelic acid in the cytosol. 3-Methoxy-4-hydroxyphenylglycolaldehyde:NAD+ oxidoreductase (EC 1.2.1.3), encoded by DS996851_1_46.
- H2O + NAD + 5-Hydroxyindoleacetaldehyde ⇌ 2 H+ + NADH + 5-Hydroxyindoleacetate in the cytosol. 5-Hydroxyindoleacetaldehyde:NAD+ oxidoreductase (EC 1.2.1.3), encoded by DS996851_1_46.
- H2O + NAD + N4-Acetylaminobutanal ⇌ 2 H+ + NADH + 4-Acetamidobutanoate in the cytosol. N4-Acetylaminobutanal:NAD+ oxidoreductase (EC 1.2.1.3), encoded by DS996851_1_46.
- H2O + NAD + 2-Chloroethanal ⇌ 2 H+ + NADH + Chloroacetic acid in the cytosol. Chloroacetaldehyde:NAD+ oxidoreductase (EC 1.2.1.3), no gene assigned.
- H2O + NAD + Perillaldehyde ⇌ 2 H+ + NADH + Perillic acid in the cytosol. Aldehyde:NAD+ oxidoreductase (EC 1.2.1.3), encoded by DS996851_1_46.
- H2O + NAD + octanal ⇌ 2 H+ + NADH + octanoate in the cytosol. 1-octanal dehydrogenase (NAD+) (EC 1.2.1.3), encoded by DS996851_1_46.
- H2O + NAD + 1-Octanal ⇌ 2 H+ + NADH + octanoate in the cytosol. fatty aldehyde dehydrogenase (EC 1.2.1.3), encoded by DS996851_1_46.
- H2O + NAD + 1-Octanal → 2 H+ + NADH + octanoate in the cytosol. octanal dehydrogenase (EC 1.2.1.3), encoded by DS996851_1_46.
- H2O + NADP + Acetaldehyde → 2 H+ + NADPH + Acetate in the cytosol. aldehyde dehydrogenase, putative / antiquitin, putative (EC 1.2.1.3), encoded by DS996851_1_46.
- H2O + NAD + 3-Butyn-1-al ⇌ 2 H+ + NADH + 3-Butynoate in the cytosol. 3-Butyn-1-al:NAD+ oxidoreductase (EC 1.2.1.3), encoded by DS996851_1_46.
- H2O + NAD + 2-Oxopropanal → 2 H+ + Pyruvate + NADH in the cytosol. ALDEHYDE DEHYDROGENASE (EC 1.2.1.3), encoded by DS996851_1_46.